bin_6 (msysbio/microbetag): Lysine biosynthesis
Organism: an organism or community that the file does not name
11 reactions and 12 genes.
The model file names no subsystems; reactions are grouped by the subsystem or pathway that their identifiers have in BiGG, VMH, KEGG or MetaCyc, so a group may be only a fragment of its pathway.

1. rxn03012 (rxn03012_c0), EC 3.5.99.-
   L-2-Amino-6-oxopimelate → H2O + H+ + tetrahydrodipicolinate  (cytosol)

2. 2,3,4,5-tetrahydrodipicolinate:NAD+ 4-oxidoreductase (rxn39451_c0), EC 1.17.1.8
   tetrahydrodipicolinate + H2O + NAD ⇌ (2S,4S)-4-Hydroxy-2,3,4,5-tetrahydrodipicolinate + NADH + H+  (cytosol)
   Genes: bin_6.peg.2636

3. L-aspartate-4-semialdehyde hydro-lyase [adding pyruvate and cyclizing; (2S,4S)-4-hydroxy-2,3,4,5-tetrahydrodipicolinate-forming] (rxn40037_c0), EC 4.3.3.7
   L-Aspartate4-semialdehyde + Pyruvate ⇌ H2O + H+ + (2S,4S)-4-Hydroxy-2,3,4,5-tetrahydrodipicolinate  (cytosol)
   Genes: bin_6.peg.3653 or bin_6.peg.3810

4. 2,3,4,5-tetrahydrodipicolinate:NADP+ 4-oxidoreductase (rxn39452_c0)
   H2O + NADP + tetrahydrodipicolinate ⇌ NADPH + H+ + (2S,4S)-4-Hydroxy-2,3,4,5-tetrahydrodipicolinate  (cytosol)
   Genes: bin_6.peg.2636

5. 2,3,4,5-Tetrahydrodipicolinate:NADP+ oxidoreductase (rxn02929_c0), EC 1.3.1.26
   NADP + tetrahydrodipicolinate ⇌ Dihydrodipicolinate + NADPH + H+  (cytosol)
   Genes: bin_6.peg.2636

6. Succinyl-CoA:2,3,4,5-tetrahydropyridine-2,6-dicarboxylate N-succinyltransferase (rxn03031_c0), EC 2.3.1.117
   H2O + Succinyl-CoA + tetrahydrodipicolinate → N-Succinyl-L-2-amino-6-oxopimelate + CoA  (cytosol)
   Genes: bin_6.peg.3411

7. N-Succinyl-LL-2,6-diaminoheptanedioate amidohydrolase (rxn01973_c0), EC 3.5.1.18
   N-Succinyl-L-2,6-diaminopimelate + H2O ⇌ Succinate + LL-2,6-Diaminopimelate  (cytosol)
   Genes: bin_6.peg.3413 or bin_6.peg.1772

8. LL-2,6-Diaminoheptanedioate 2-epimerase (rxn01974_c0), EC 5.1.1.7
   LL-2,6-Diaminopimelate ⇌ meso-2,6-Diaminopimelate  (cytosol)
   Genes: bin_6.peg.2780

9. UDP-N-acetylmuramoyl-L-alanyl-D-glutamate:(L)-meso-2,6-diaminoheptanedioate gamma-ligase (ADP-forming) (rxn02011_c0), EC 6.3.2.13
   meso-2,6-Diaminopimelate + UDP-N-acetylmuramoyl-L-alanyl-D-glutamate + ATP → UDP-N-acetylmuramoyl-L-alanyl-D-gamma-glutamyl-meso-2-6-diaminopimelate + ADP + Phosphate + H+  (cytosol)
   Genes: bin_6.peg.945

10. UDP-N-acetylmuramoyl-L-alanyl-D-glutamyl-meso-2,6-diaminoheptanedioate:D-alanyl-D-alanine ligase(ADP-forming) (rxn03164_c0), EC 6.3.2.10, 6.3.2.15
   ATP + Ala-Ala + UDP-N-acetylmuramoyl-L-alanyl-D-gamma-glutamyl-meso-2-6-diaminopimelate → UDP-N-acetylmuramoyl-L-alanyl-D-glutamyl-6-carboxy-L-lysyl-D-alanyl- D-alanine + ADP + Phosphate + H+  (cytosol)
   Genes: bin_6.peg.944

11. meso-2,6-diaminoheptanedioate carboxy-lyase (L-lysine-forming) (rxn00313_c0), EC 4.1.1.20
   H+ + meso-2,6-Diaminopimelate → CO2 + L-Lysine  (cytosol)
   Genes: bin_6.peg.400 or bin_6.peg.5193 or bin_6.peg.1443